pyridoxal 5'-phosphate biosynthesis I in an organism or community that the file does not name
Subsystem of filtered-Reactions.tbl (DriesClose/Validation-PaRMMoSaHN), a genome-scale metabolic model of an organism or community that the file does not name. It holds 4 reactions and 6 genes.

1. D-erythrose 4-phosphate:NAD+ oxidoreductase (rxn01331_c0), EC 1.2.1.72
   H2O + NAD + D-Erythrose4-phosphate <=> 2 H+ + NADH + 4-Phosphoerythronate  (cytosol)
   Genes: KDHFCO_02840 or KDHFCO_13210

2. 3-Phosphoserine:2-oxoglutarate aminotransferase (rxn02914_c0), EC 2.6.1.52
   2-Oxoglutarate + phosphoserine <=> L-Glutamate + 3-Phosphonooxypyruvate  (cytosol)
   Genes: KDHFCO_03005

3. O-Phospho-4-hydroxy-L-threonine:2-oxoglutarate aminotransferase (rxn03445_c0), EC 2.6.1.52
   2-Oxoglutarate + 4-(Phosphonooxy)-threonine <=> L-Glutamate + 2-Oxo-3-hydroxy-4-phosphobutanoate  (cytosol)
   Genes: KDHFCO_03005

4. 1-Deoxy-D-xylulose-5-phosphate pyruvate-lyase (carboxylating) (rxn03909_c0), EC 2.2.1.7, 4.1.3.37
   H+ + Pyruvate + Glyceraldehyde3-phosphate => CO2 + 1-deoxy-D-xylulose5-phosphate  (cytosol)
   Genes: KDHFCO_03955 or KDHFCO_05335 or KDHFCO_05340